De Novo Triacylglycerol Biosynthesis TG(22:0/20:4(8Z,11Z,14Z,17Z)/20:3(8Z,11Z,14Z)) (SMP0161331, PW163000)

Organism: Bos taurus
Category: Metabolite Pathway / Metabolic
Propagated by homology from SMP0036262

Description
A triglyceride (TG, triacylglycerol, TAG, or triacylglyceride) is an ester derived from glycerol and three fatty acids. Triglycerides are the main constituents of body fat in humans and other animals, as well as vegetable fat. They are also present in the blood to enable the bidirectional transference of adipose fat and blood glucose from the liver, and are a major component of human skin oils. (Wikipedia) De novo biosynthesis of triglycerides is also known as the phosphatidic acid pathway, and it is mainly associated with the liver and adipose tissue. All membrane-localized enzymes are coloured dark green in the image. First, dihydroxyacetone phosphate (or glycerone phosphate) from glycolysis is used by the cytosolic enzyme glycerol-3-phosphate dehydrogenase [NAD(+)] to synthesize sn-glycerol 3-phosphate. Second, the mitochondrial outer membrane enzyme glycerol-3-phosphate acyltransferase esterifies an acyl-group to the sn-1 position of sn-glycerol 3-phosphate to form 1-acyl-sn-glycerol 3-phosphate (lysophosphatidic acid or LPA). The next three steps are localized to the endoplasmic reticulum membrane. The enzyme 1-acyl-sn-glycerol-3-phosphate acyltransferase converts LPA into phosphatidic acid (1,2-diacyl-sn-glycerol 3-phosphate) by esterifying an acyl-group to the sn-2 position of the glycerol backbone. Next, magnesium-dependent phosphatidate phosphatase catalyzes the conversion of phosphatidic acid into diacylglycerol. Last, the enzyme diacylglycerol O-acyltransferase synthesizes triacylglycerol from diacylglycerol and a fatty acyl-CoA.

Reactions among these elements
1. Dihydroxyacetone phosphate + NADH => Glycerol 3-phosphate + NAD; enzyme: Glycerol-3-phosphate dehydrogenase [NAD(+)], cytoplasmic (GPD1)
2. Docosanoyl-CoA + Glycerol 3-phosphate => Coenzyme A + LysoPA(22:0/0:0); enzyme: Glycerol-3-phosphate acyltransferase (GNPAT)
3. LysoPA(22:0/0:0) + Eicosatetraenoyl-CoA => Coenzyme A + PA(22:0/20:4(8Z,11Z,14Z,17Z)); enzyme: 1-Acyl-sn-glycerol-3-phosphate acyltransferase
4. PA(22:0/20:4(8Z,11Z,14Z,17Z)) + Water => DG(22:0/20:4(8Z,11Z,14Z,17Z)/0:0) + Phosphate; enzyme: Phosphatidate phosphatase
5. DG(22:0/20:4(8Z,11Z,14Z,17Z)/0:0) + Dihomo-γ-Linolenoyl-CoA => TG(22:0/20:4(8Z,11Z,14Z,17Z)/20:3(8Z,11Z,14Z)) + Coenzyme A; enzyme: Diacylglycerol O-acyltransferase

Proteins
Glycerol-3-phosphate dehydrogenase [NAD(+)], cytoplasmic (GPD1, Q5EA88)

Metabolites
Coenzyme A; DG(22:0/20:4(8Z,11Z,14Z,17Z)/0:0); Dihomo-γ-Linolenoyl-CoA; Dihydroxyacetone phosphate; Docosanoyl-CoA; Eicosatetraenoyl-CoA; Glycerol 3-phosphate; Hydrogen Ion; LysoPA(22:0/0:0); NAD; NADH; PA(22:0/20:4(8Z,11Z,14Z,17Z)); Phosphate; TG(22:0/20:4(8Z,11Z,14Z,17Z)/20:3(8Z,11Z,14Z)); Water

References
PMID 16305752, PMID 16276094, PMID 11860120, PMID 19393038, PMID 11827942, PMID 12077321